UTI89 (AuReMe/MeneVal): 2-methylcitrate cycle I
Organism: an organism or community that the file does not name
5 reactions and 5 genes.

- (2R,3S)-2-methylisocitrate ⇌ cis-2-methylaconitate + H2O in the cytosol. aconitate hydratase 2, encoded by UTI89_C0131.
- (2S,3S)-2-methylcitrate ⇌ cis-2-methylaconitate + H2O in the cytosol. 2-methylcitrate dehydratase, encoded by UTI89_C0365.
- (2R,3S)-2-methylisocitrate ⇌ succinate + pyruvate in the cytosol. (2S,3R)-3-Hydroxybutane-1,2,3-tricarboxylate pyruvate-lyase, encoded by UTI89_C0363.
- CoA + propanoate + ATP → propanoyl-CoA + diphosphate + AMP in the cytosol. Propanoate:CoA ligase (AMP-forming), encoded by UTI89_C0366.
- propanoyl-CoA + H2O + oxaloacetate ⇌ (2S,3S)-2-methylcitrate + CoA + H+ in the cytosol. 2-methylcitrate oxaloacetate-lyase, encoded by UTI89_C0364.